Pathway: Lipoic acid metabolism - Brucella melitensis ATCC 23457
KEGG pathway bmi00785
Organism: Brucella melitensis ATCC 23457 (Prokaryotes > Bacteria > Alphaproteobacteria > Brucella)
Genes are placed on KEGG's reference pathway by orthology. The organism may not use every step.
Class: Metabolism > Metabolism of cofactors and vitamins

Pyruvate oxidation, pyruvate => acetyl-CoA (module M00307, complete in this genome)
(1) Pyruvate + Thiamin diphosphate => 2-(alpha-Hydroxyethyl)thiamine diphosphate. Pyruvate + Thiamin diphosphate <=> 2-(alpha-Hydroxyethyl)thiamine diphosphate + CO2 (R00014, EC 1.2.4.1). Catalysed by pyruvate dehydrogenase E1 component subunit alpha: pdhA (BMEA_A1174); pyruvate dehydrogenase E1 component subunit beta: BMEA_A1173.
(2) 2-(alpha-Hydroxyethyl)thiamine diphosphate + Enzyme N6-(lipoyl)lysine <=> [Dihydrolipoyllysine-residue acetyltransferase] S-acetyldihydrolipoyllysine + Thiamin diphosphate (R03270, EC 1.2.4.1). Catalysed by pyruvate dehydrogenase E1 component subunit alpha: pdhA; pyruvate dehydrogenase E1 component subunit beta: BMEA_A1173.
(3) [Dihydrolipoyllysine-residue acetyltransferase] S-acetyldihydrolipoyllysine => Acetyl-CoA + Enzyme N6-(dihydrolipoyl)lysine. Acetyl-CoA + Enzyme N6-(dihydrolipoyl)lysine <=> CoA + [Dihydrolipoyllysine-residue acetyltransferase] S-acetyldihydrolipoyllysine (R02569, EC 2.3.1.12). Catalysed by pyruvate dehydrogenase E2 component (dihydrolipoyllysine-residue acetyltransferase): BMEA_A1172, BMEA_B0035.
* Alternative to steps 1-3: Pyruvate => Acetyl-CoA. Pyruvate + CoA + NAD+ <=> Acetyl-CoA + CO2 + NADH + H+ (R00209, EC 1.2.1.104). Catalysed by pyruvate dehydrogenase E1 component subunit alpha: pdhA; pyruvate dehydrogenase E1 component subunit beta: BMEA_A1173; dihydrolipoyl dehydrogenase: lpdA (BMEA_A1171), lpdA (BMEA_A1975), lpdA (BMEA_B0500); pyruvate dehydrogenase E2 component (dihydrolipoyllysine-residue acetyltransferase): BMEA_A1172, BMEA_B0035.
(4) Enzyme N6-(dihydrolipoyl)lysine <=> Enzyme N6-(lipoyl)lysine. Enzyme N6-(dihydrolipoyl)lysine + NAD+ <=> Enzyme N6-(lipoyl)lysine + NADH + H+ (R07618, EC 1.8.1.4). Catalysed by dihydrolipoyl dehydrogenase: lpdA.

Lipoic acid biosynthesis, plants and bacteria, octanoyl-ACP => dihydrolipoyl-E2/H (module M00881, complete in this genome)
(1) Octanoyl-[acp] => [Lipoyl-carrier protein E2]-N6-octanoyl-L-lysine. Octanoyl-[acp] + Lipoyl-carrier protein E2 <=> [Lipoyl-carrier protein E2]-N6-octanoyl-L-lysine + Acyl-carrier protein (R12427, EC 2.3.1.181). Catalysed by lipoyl(octanoyl) transferase: lipB (BMEA_B0564).
(2) [Lipoyl-carrier protein E2]-N6-octanoyl-L-lysine => Enzyme N6-(dihydrolipoyl)lysine. [Lipoyl-carrier protein E2]-N6-octanoyl-L-lysine + [Fe-S] cluster scaffold protein carrying a [4Fe-4S]2+ cluster + 2 S-Adenosyl-L-methionine + 2 Reduced [2Fe-2S] ferredoxin + 8 H+ <=> Enzyme N6-(dihydrolipoyl)lysine + [Fe-S] cluster scaffold protein + 2 Hydrogen sulfide + 4 Fe2+ + 2 L-Methionine + 2 5'-Deoxyadenosine + 2 Oxidized [2Fe-2S] ferredoxin (R12423, EC 2.8.1.8). Catalysed by lipoyl synthase: lipA (BMEA_A1169).
(3) From the substrate of step 1: Octanoyl-[acp] => [Glycine cleavage system H]-N6-octanoyl-L-lysine. Octanoyl-[acp] + Glycine cleavage system H <=> [Glycine cleavage system H]-N6-octanoyl-L-lysine + Acyl-carrier protein (R12428, EC 2.3.1.181). Catalysed by lipoyl(octanoyl) transferase: lipB.
(4) [Glycine cleavage system H]-N6-octanoyl-L-lysine => Dihydrolipoylprotein. [Glycine cleavage system H]-N6-octanoyl-L-lysine + [Fe-S] cluster scaffold protein carrying a [4Fe-4S]2+ cluster + 2 S-Adenosyl-L-methionine + 2 Reduced [2Fe-2S] ferredoxin + 8 H+ <=> Dihydrolipoylprotein + [Fe-S] cluster scaffold protein + 2 Hydrogen sulfide + 4 Fe2+ + 2 L-Methionine + 2 5'-Deoxyadenosine + 2 Oxidized [2Fe-2S] ferredoxin (R12424, EC 2.8.1.8). Catalysed by lipoyl synthase: lipA.

Glycine cleavage system (module M00621, complete in this genome)
(1) Glycine + Lipoylprotein <=> [Protein]-S8-aminomethyldihydrolipoyllysine + CO2 (R03425, EC 1.4.4.2). Catalysed by glycine cleavage system P protein (glycine dehydrogenase): gcvP (BMEA_B0701).
(2) [Protein]-S8-aminomethyldihydrolipoyllysine + Tetrahydrofolate <=> Dihydrolipoylprotein + 5,10-Methylenetetrahydrofolate + Ammonia (R04125, EC 2.1.2.10). Catalysed by glycine cleavage system T protein (aminomethyltransferase): gcvT (BMEA_B0703).
(3) Dihydrolipoylprotein <=> Lipoylprotein. Dihydrolipoylprotein + NAD+ <=> Lipoylprotein + NADH + H+ (R03815, EC 1.8.1.4). Catalysed by dihydrolipoyl dehydrogenase: lpdA.
(4) From the substrate of step 2: Glycine + Tetrahydrofolate => Ammonia + 5,10-Methylenetetrahydrofolate. Glycine + Tetrahydrofolate + NAD+ <=> 5,10-Methylenetetrahydrofolate + Ammonia + CO2 + NADH + H+ (R01221, EC 1.4.1.27). Catalysed by glycine cleavage system P protein (glycine dehydrogenase): gcvP; dihydrolipoyl dehydrogenase: lpdA; glycine cleavage system T protein (aminomethyltransferase): gcvT; glycine cleavage system H protein: gcvH (BMEA_B0702).

Further reactions
* Links Enzyme N6-(dihydrolipoyl)lysine + 2-Methylpropanoyl-CoA and [Dihydrolipoyllysine-residue (2-methylpropanoyl)transferase] S-(2-methylpropanoyl)dihydrolipoyllysine. 2-Methylpropanoyl-CoA + Enzyme N6-(dihydrolipoyl)lysine <=> CoA + [Dihydrolipoyllysine-residue (2-methylpropanoyl)transferase] S-(2-methylpropanoyl)dihydrolipoyllysine (R02662, EC 2.3.1.168). Catalysed by 2-oxoisovalerate dehydrogenase E2 component (dihydrolipoyl transacylase): BMEA_B0499.
* Links Enzyme N6-(dihydrolipoyl)lysine + (S)-2-Methylbutanoyl-CoA and [Dihydrolipoyllysine-residue (2-methylpropanoyl)transferase] S-(2-methylbutanoyl)dihydrolipoyllysine. (S)-2-Methylbutanoyl-CoA + Enzyme N6-(dihydrolipoyl)lysine <=> CoA + [Dihydrolipoyllysine-residue (2-methylpropanoyl)transferase] S-(2-methylbutanoyl)dihydrolipoyllysine (R03174, EC 2.3.1.168). Catalysed by 2-oxoisovalerate dehydrogenase E2 component (dihydrolipoyl transacylase): BMEA_B0499.
* Links Enzyme N6-(dihydrolipoyl)lysine + 3-Methylbutanoyl-CoA and [Dihydrolipoyllysine-residue (2-methylpropanoyl)transferase] S-(3-methylbutanoyl)dihydrolipoyllysine. 3-Methylbutanoyl-CoA + Enzyme N6-(dihydrolipoyl)lysine <=> CoA + [Dihydrolipoyllysine-residue (2-methylpropanoyl)transferase] S-(3-methylbutanoyl)dihydrolipoyllysine (R04097, EC 2.3.1.168). Catalysed by 2-oxoisovalerate dehydrogenase E2 component (dihydrolipoyl transacylase): BMEA_B0499.
* 2-Oxoglutarate + Thiamin diphosphate => 3-Carboxy-1-hydroxypropyl-ThPP. 2-Oxoglutarate + Thiamin diphosphate <=> 3-Carboxy-1-hydroxypropyl-ThPP + CO2 (R00621, EC 1.2.4.2). Catalysed by 2-oxoglutarate dehydrogenase E1 component: sucA (BMEA_A1980).
* 3-Carboxy-1-hydroxypropyl-ThPP + Enzyme N6-(lipoyl)lysine <=> [Dihydrolipoyllysine-residue succinyltransferase] S-succinyldihydrolipoyllysine + Thiamin diphosphate (R03316, EC 1.2.4.2). Catalysed by 2-oxoglutarate dehydrogenase E1 component: sucA.
* Links Thiamin diphosphate + 3-Methyl-2-oxobutanoic acid and 2-Methyl-1-hydroxypropyl-ThPP. 3-Methyl-2-oxobutanoic acid + Thiamin diphosphate <=> 2-Methyl-1-hydroxypropyl-ThPP + CO2 (R07599, EC 1.2.4.4). Catalysed by 2-oxoisovalerate dehydrogenase E1 component subunit alpha: BMEA_B0497; 2-oxoisovalerate dehydrogenase E1 component subunit beta: BMEA_B0498; 2-oxoisovalerate dehydrogenase E1 component: BMEA_B1091.
* Links 2-Methyl-1-hydroxypropyl-ThPP + Enzyme N6-(lipoyl)lysine and Thiamin diphosphate + [Dihydrolipoyllysine-residue (2-methylpropanoyl)transferase] S-(2-methylpropanoyl)dihydrolipoyllysine. 2-Methyl-1-hydroxypropyl-ThPP + Enzyme N6-(lipoyl)lysine <=> [Dihydrolipoyllysine-residue (2-methylpropanoyl)transferase] S-(2-methylpropanoyl)dihydrolipoyllysine + Thiamin diphosphate (R07600, EC 1.2.4.4). Catalysed by 2-oxoisovalerate dehydrogenase E1 component subunit alpha: BMEA_B0497; 2-oxoisovalerate dehydrogenase E1 component subunit beta: BMEA_B0498; 2-oxoisovalerate dehydrogenase E1 component: BMEA_B1091.
* Links Thiamin diphosphate + 4-Methyl-2-oxopentanoate and 3-Methyl-1-hydroxybutyl-ThPP. 4-Methyl-2-oxopentanoate + Thiamin diphosphate <=> 3-Methyl-1-hydroxybutyl-ThPP + CO2 (R07601, EC 1.2.4.4). Catalysed by 2-oxoisovalerate dehydrogenase E1 component subunit alpha: BMEA_B0497; 2-oxoisovalerate dehydrogenase E1 component subunit beta: BMEA_B0498; 2-oxoisovalerate dehydrogenase E1 component: BMEA_B1091.
* Links 3-Methyl-1-hydroxybutyl-ThPP + Enzyme N6-(lipoyl)lysine and Thiamin diphosphate + [Dihydrolipoyllysine-residue (2-methylpropanoyl)transferase] S-(3-methylbutanoyl)dihydrolipoyllysine. 3-Methyl-1-hydroxybutyl-ThPP + Enzyme N6-(lipoyl)lysine <=> [Dihydrolipoyllysine-residue (2-methylpropanoyl)transferase] S-(3-methylbutanoyl)dihydrolipoyllysine + Thiamin diphosphate (R07602, EC 1.2.4.4). Catalysed by 2-oxoisovalerate dehydrogenase E1 component subunit alpha: BMEA_B0497; 2-oxoisovalerate dehydrogenase E1 component subunit beta: BMEA_B0498; 2-oxoisovalerate dehydrogenase E1 component: BMEA_B1091.
* Links Thiamin diphosphate + (S)-3-Methyl-2-oxopentanoic acid and 2-Methyl-1-hydroxybutyl-ThPP. (S)-3-Methyl-2-oxopentanoic acid + Thiamin diphosphate <=> 2-Methyl-1-hydroxybutyl-ThPP + CO2 (R07603, EC 1.2.4.4). Catalysed by 2-oxoisovalerate dehydrogenase E1 component subunit alpha: BMEA_B0497; 2-oxoisovalerate dehydrogenase E1 component subunit beta: BMEA_B0498; 2-oxoisovalerate dehydrogenase E1 component: BMEA_B1091.
* Links 2-Methyl-1-hydroxybutyl-ThPP + Enzyme N6-(lipoyl)lysine and Thiamin diphosphate + [Dihydrolipoyllysine-residue (2-methylpropanoyl)transferase] S-(2-methylbutanoyl)dihydrolipoyllysine. 2-Methyl-1-hydroxybutyl-ThPP + Enzyme N6-(lipoyl)lysine <=> [Dihydrolipoyllysine-residue (2-methylpropanoyl)transferase] S-(2-methylbutanoyl)dihydrolipoyllysine + Thiamin diphosphate (R07604, EC 1.2.4.4). Catalysed by 2-oxoisovalerate dehydrogenase E1 component subunit alpha: BMEA_B0497; 2-oxoisovalerate dehydrogenase E1 component subunit beta: BMEA_B0498; 2-oxoisovalerate dehydrogenase E1 component: BMEA_B1091.
* [Dihydrolipoyllysine-residue succinyltransferase] S-glutaryldihydrolipoyllysine => Enzyme N6-(dihydrolipoyl)lysine + Glutaryl-CoA. Glutaryl-CoA + Enzyme N6-(dihydrolipoyl)lysine <=> CoA + [Dihydrolipoyllysine-residue succinyltransferase] S-glutaryldihydrolipoyllysine (R02571, EC 2.3.1.61). Catalysed by 2-oxoglutarate dehydrogenase E2 component (dihydrolipoamide succinyltransferase): sucB (BMEA_A1979).
* [Dihydrolipoyllysine-residue succinyltransferase] S-succinyldihydrolipoyllysine => Succinyl-CoA + Enzyme N6-(dihydrolipoyl)lysine. Succinyl-CoA + Enzyme N6-(dihydrolipoyl)lysine <=> CoA + [Dihydrolipoyllysine-residue succinyltransferase] S-succinyldihydrolipoyllysine (R02570, EC 2.3.1.61). Catalysed by 2-oxoglutarate dehydrogenase E2 component (dihydrolipoamide succinyltransferase): sucB.

Modules complete in this genome
* Glycine cleavage system (M00621)
* Pyruvate oxidation, pyruvate => acetyl-CoA (M00307)
* Lipoic acid biosynthesis, plants and bacteria, octanoyl-ACP => dihydrolipoyl-E2/H (M00881)
